# Microbial metabolism in diverse environments - Microvirgula aerodenitrificans (part 1 of 2)
KEGG pathway maer01120
Organism: Microvirgula aerodenitrificans (Prokaryotes > Bacteria > Betaproteobacteria > Microvirgula)
The steps and any description are KEGG's general ones. This genome's genes are matched to them by orthology.
Class: Pathway map

[Pentose phosphate pathway (Pentose phosphate cycle) (module M00004, complete in this genome)]
Step 1: beta-D-Glucose 6-phosphate <=> D-Glucono-1,5-lactone 6-phosphate. beta-D-Glucose 6-phosphate + NADP+ <=> D-Glucono-1,5-lactone 6-phosphate + NADPH + H+ (R02736, EC 1.1.1.363, 1.1.1.49). Catalysed by glucose-6-phosphate 1-dehydrogenase: zwf (DAI18_13955). Alternatively: beta-D-Glucose 6-phosphate + NAD+ <=> D-Glucono-1,5-lactone 6-phosphate + NADH + H+ (R10907, EC 1.1.1.363). Catalysed by glucose-6-phosphate 1-dehydrogenase: zwf.
Step 2: D-Glucono-1,5-lactone 6-phosphate <=> 6-Phospho-D-gluconate. D-Glucono-1,5-lactone 6-phosphate + H2O <=> 6-Phospho-D-gluconate (R02035, EC 3.1.1.31). Catalysed by 6-phosphogluconolactonase: pgl (DAI18_13970).
Step 3: 6-Phospho-D-gluconate <=> D-Ribulose 5-phosphate. 6-Phospho-D-gluconate + NADP+ <=> D-Ribulose 5-phosphate + CO2 + NADPH + H+ (R01528, EC 1.1.1.44). Catalysed by 6-phosphogluconate dehydrogenase: gnd (DAI18_13950). Alternatively: 6-Phospho-D-gluconate + NAD+ <=> D-Ribulose 5-phosphate + CO2 + NADH + H+ (R10221, EC 1.1.1.343). Catalysed by 6-phosphogluconate dehydrogenase: gnd.
Step 4: D-Ribulose 5-phosphate <=> D-Xylulose 5-phosphate (R01529, EC 5.1.3.1). Catalysed by ribulose-phosphate 3-epimerase: DAI18_13120.
Step 5: From the product of step 3: D-Ribulose 5-phosphate <=> D-Ribose 5-phosphate. D-Ribose 5-phosphate <=> D-Ribulose 5-phosphate (R01056, EC 5.3.1.6). Catalysed by ribose 5-phosphate isomerase A: DAI18_10680.
Step 6: D-Ribose 5-phosphate + D-Xylulose 5-phosphate <=> Sedoheptulose 7-phosphate + D-Glyceraldehyde 3-phosphate. Sedoheptulose 7-phosphate + D-Glyceraldehyde 3-phosphate <=> D-Ribose 5-phosphate + D-Xylulose 5-phosphate (R01641, EC 2.2.1.1). Catalysed by transketolase: DAI18_03305, DAI18_03310, tkt (DAI18_06345).
Step 7: Sedoheptulose 7-phosphate + D-Glyceraldehyde 3-phosphate <=> D-Erythrose 4-phosphate + D-Fructose 6-phosphate (R08575, EC 2.2.1.2). Catalysed by transaldolase: tal (DAI18_07715).
Step 8: D-Erythrose 4-phosphate + D-Xylulose 5-phosphate <=> D-Fructose 6-phosphate + D-Glyceraldehyde 3-phosphate. D-Fructose 6-phosphate + D-Glyceraldehyde 3-phosphate <=> D-Erythrose 4-phosphate + D-Xylulose 5-phosphate (R01067, EC 2.2.1.1). Catalysed by transketolase: DAI18_03305, DAI18_03310, tkt.
Step 9: D-Fructose 6-phosphate <=> alpha-D-Glucose 6-phosphate. alpha-D-Glucose 6-phosphate <=> D-Fructose 6-phosphate (R13199, EC 5.3.1.9). Catalysed by glucose-6-phosphate isomerase: DAI18_13105.
Step 10: alpha-D-Glucose 6-phosphate <=> beta-D-Glucose 6-phosphate (R02739, EC 5.3.1.9). Catalysed by glucose-6-phosphate isomerase: DAI18_13105.

[Denitrification, nitrate => nitrogen (module M00529, complete in this genome)]
Step 1: Nitrate <=> Nitrite. Nitrite + Acceptor + H2O <=> Nitrate + Reduced acceptor (R00798, EC 1.7.99.-). Catalysed by nitrate reductase / nitrite oxidoreductase, alpha subunit: DAI18_04280; nitrate reductase / nitrite oxidoreductase, beta subunit: narH (DAI18_04275); nitrate reductase gamma subunit: narI (DAI18_04265).
Step 2: Nitrite <=> Nitric oxide. Nitric oxide + H2O + Ferricytochrome c <=> Nitrite + Ferrocytochrome c + H+ (R00783, EC 1.7.2.1). Catalysed by nitrite reductase (NO-forming) / hydroxylamine reductase: DAI18_08065. Alternatively: Nitric oxide + H2O + Oxidized azurin <=> Nitrite + Reduced azurin + H+ (R00785, EC 1.7.2.1). Catalysed by nitrite reductase (NO-forming) / hydroxylamine reductase: DAI18_08065.
Step 3: Nitric oxide <=> Nitrous oxide. 2 Nitric oxide + 2 Ferrocytochrome c + 2 H+ <=> Nitrous oxide + 2 Ferricytochrome c + H2O (R00294, EC 1.7.2.5). Catalysed by nitric oxide reductase subunit C: DAI18_12340; nitric oxide reductase subunit B: DAI18_12345.
Step 4: Nitrous oxide <=> Nitrogen. Nitrogen + 2 Ferricytochrome c + H2O <=> Nitrous oxide + 2 Ferrocytochrome c + 2 H+ (R02804, EC 1.7.2.4). Catalysed by nitrous-oxide reductase: DAI18_07220, DAI18_13200.

[Phosphate acetyltransferase-acetate kinase pathway, acetyl-CoA => acetate (module M00579, complete in this genome)]
Step 1: Acetyl-CoA <=> Acetyl phosphate. Acetyl-CoA + Orthophosphate <=> CoA + Acetyl phosphate (R00230, EC 2.3.1.8). Catalysed by phosphate acetyltransferase: DAI18_02420.
Step 2: Acetyl phosphate <=> Acetate. ATP + Acetate <=> ADP + Acetyl phosphate (R00315, EC 2.7.2.1). Catalysed by acetate kinase: DAI18_02425.

[CAM (Crassulacean acid metabolism), dark (module M00168, complete in this genome)]
Step 1: Phosphoenolpyruvate + CO2 <=> Oxaloacetate. Orthophosphate + Oxaloacetate <=> H2O + Phosphoenolpyruvate + CO2 (R00345, EC 4.1.1.31). Catalysed by phosphoenolpyruvate carboxylase: DAI18_05765.
Step 2: Oxaloacetate <=> (S)-Malate. (S)-Malate + NAD+ <=> Oxaloacetate + NADH + H+ (R00342, EC 1.1.1.37). Catalysed by malate dehydrogenase: DAI18_02730.

[Reductive citrate cycle (Arnon-Buchanan cycle) (module M00173, partly present)]
Step 1: Acetyl-CoA <=> Pyruvate. 2 Reduced ferredoxin + Acetyl-CoA + CO2 + 2 H+ <=> 2 Oxidized ferredoxin + Pyruvate + CoA (R01196, EC 1.2.7.1). Catalysed by pyruvate-ferredoxin/flavodoxin oxidoreductase: DAI18_17365. Alternatively: Pyruvate + CoA + Oxidized flavodoxin <=> Acetyl-CoA + CO2 + Reduced flavodoxin (R10866, EC 1.2.8.1). Catalysed by pyruvate-ferredoxin/flavodoxin oxidoreductase: DAI18_17365.
Step 2: Pyruvate <=> Phosphoenolpyruvate. ATP + Pyruvate + H2O <=> AMP + Phosphoenolpyruvate + Orthophosphate (R00199, EC 2.7.9.2). Catalysed by pyruvate, water dikinase: DAI18_03575.
Step 3: Phosphoenolpyruvate <=> Oxaloacetate. Reaction R00345 (DAI18_05765), as in step 1 of module M00168.
Step 4: Oxaloacetate <=> (S)-Malate. Reaction R00342 (DAI18_02730), as in step 2 of module M00168.
Step 5: (S)-Malate <=> Fumarate. (S)-Malate <=> Fumarate + H2O (R01082, EC 4.2.1.2). Catalysed by fumarate hydratase, class II: fumC (DAI18_02025).
Step 6: Fumarate <=> Succinate. Quinone + Succinate <=> Hydroquinone + Fumarate (R02164, EC 1.3.5.1). Catalysed by succinate dehydrogenase flavoprotein subunit: DAI18_16030; succinate dehydrogenase flavoprotein subunit: DAI18_02710; succinate dehydrogenase iron-sulfur subunit: sdhB (DAI18_02705); succinate dehydrogenase membrane anchor subunit: sdhD (DAI18_02715); succinate dehydrogenase iron-sulfur subunit: DAI18_16035; succinate dehydrogenase subunit C: DAI18_16025.
Step 7: Succinate <=> Succinyl-CoA. ATP + Succinate + CoA <=> ADP + Orthophosphate + Succinyl-CoA (R00405, EC 6.2.1.5). Catalysed by succinyl-CoA synthetase alpha subunit: DAI18_02665; succinyl-CoA synthetase beta subunit: DAI18_02670.
Step 8: Succinyl-CoA <=> 2-Oxoglutarate. Reaction R01197. No gene is listed for this step.
Step 9: 2-Oxoglutarate <=> Isocitrate. Isocitrate + NADP+ <=> 2-Oxoglutarate + CO2 + NADPH + H+ (R00267, EC 1.1.1.42). Catalysed by isocitrate dehydrogenase: DAI18_04530.
Step 10: Isocitrate <=> cis-Aconitate. Isocitrate <=> cis-Aconitate + H2O (R01900, EC 4.2.1.3). Catalysed by aconitate hydratase: acnA (DAI18_14990); aconitate hydratase 2 / 2-methylisocitrate dehydratase: acnB (DAI18_15000).
Step 11: cis-Aconitate <=> Citrate. Citrate <=> cis-Aconitate + H2O (R01325, EC 4.2.1.3). Catalysed by aconitate hydratase: acnA; aconitate hydratase 2 / 2-methylisocitrate dehydratase: acnB.
Step 12: Citrate <=> (3S)-Citryl-CoA. Reaction R01322. No gene is listed for this step.
Step 13: (3S)-Citryl-CoA <=> Oxaloacetate + Acetyl-CoA. Reaction R00354. No gene is listed for this step.

[Reductive pentose phosphate cycle (Calvin cycle) (module M00165, partly present)]
Step 1: CO2 + D-Ribulose 1,5-bisphosphate <=> 3-Phospho-D-glycerate. Reaction R00024. No gene is listed for this step.
Step 2: 3-Phospho-D-glycerate <=> 3-Phospho-D-glyceroyl phosphate. ATP + 3-Phospho-D-glycerate <=> ADP + 3-Phospho-D-glyceroyl phosphate (R01512, EC 2.7.2.3). Catalysed by phosphoglycerate kinase: pgk (DAI18_06355).
Step 3: 3-Phospho-D-glyceroyl phosphate <=> D-Glyceraldehyde 3-phosphate. D-Glyceraldehyde 3-phosphate + Orthophosphate + NAD+ <=> 3-Phospho-D-glyceroyl phosphate + NADH + H+ (R01061, EC 1.2.1.12). Catalysed by glyceraldehyde 3-phosphate dehydrogenase (phosphorylating): gap (DAI18_06350).
Step 4: D-Glyceraldehyde 3-phosphate <=> Glycerone phosphate (R01015, EC 5.3.1.1). Catalysed by triosephosphate isomerase (TIM): DAI18_03975.
Step 5: D-Glyceraldehyde 3-phosphate + Glycerone phosphate <=> D-Fructose 1,6-bisphosphate. D-Fructose 1,6-bisphosphate <=> Glycerone phosphate + D-Glyceraldehyde 3-phosphate (R01068, EC 4.1.2.13). Catalysed by fructose-bisphosphate aldolase, class II: DAI18_06365.
Step 6: D-Fructose 1,6-bisphosphate <=> D-Fructose 6-phosphate. D-Fructose 1,6-bisphosphate + H2O <=> D-Fructose 6-phosphate + Orthophosphate (R00762, EC 3.1.3.11). Catalysed by fructose-1,6-bisphosphatase I: DAI18_00915.
Step 7: D-Fructose 6-phosphate + D-Glyceraldehyde 3-phosphate <=> D-Erythrose 4-phosphate + D-Xylulose 5-phosphate. Reaction R01067 (DAI18_03305, DAI18_03310, tkt), as in step 8 of module M00004.
Step 8: D-Erythrose 4-phosphate + Glycerone phosphate <=> Sedoheptulose 1,7-bisphosphate. Sedoheptulose 1,7-bisphosphate <=> Glycerone phosphate + D-Erythrose 4-phosphate (R01829, EC 4.1.2.13). Catalysed by fructose-bisphosphate aldolase, class II: DAI18_06365.
Step 9: From the product of step 7: D-Erythrose 4-phosphate + D-Fructose 6-phosphate <=> Sedoheptulose 7-phosphate + D-Glyceraldehyde 3-phosphate. Reaction R08575 (tal), as in step 7 of module M00004.
Step 10: From the product of step 8: Sedoheptulose 1,7-bisphosphate <=> Sedoheptulose 7-phosphate. Reaction R01845. No gene is listed for this step.
Step 11: Sedoheptulose 7-phosphate + D-Glyceraldehyde 3-phosphate <=> D-Ribose 5-phosphate + D-Xylulose 5-phosphate. Reaction R01641 (DAI18_03305, DAI18_03310, tkt), as in step 6 of module M00004.
Step 12: D-Ribose 5-phosphate <=> D-Ribulose 5-phosphate. Reaction R01056 (DAI18_10680), as in step 5 of module M00004.
Step 13: From the product of step 11: D-Xylulose 5-phosphate <=> D-Ribulose 5-phosphate. Reaction R01529 (DAI18_13120), as in step 4 of module M00004.
Step 14: D-Ribulose 5-phosphate <=> D-Ribulose 1,5-bisphosphate. Reaction R01523. No gene is listed for this step.

[Formaldehyde assimilation, serine pathway (module M00346, partly present)]
Step 1: Glycine <=> L-Serine. 5,10-Methylenetetrahydrofolate + Glycine + H2O <=> Tetrahydrofolate + L-Serine (R00945, EC 2.1.2.1). Catalysed by glycine hydroxymethyltransferase: glyA (DAI18_01980), DAI18_17435, DAI18_17470.
Step 2: L-Serine <=> Hydroxypyruvate. Reaction R00588. No gene is listed for this step.
Step 3: Hydroxypyruvate <=> D-Glycerate. D-Glycerate + NAD+ <=> Hydroxypyruvate + NADH + H+ (R01388, EC 1.1.1.29). Catalysed by glycerate dehydrogenase: DAI18_18905.
Step 4: D-Glycerate <=> 2-Phospho-D-glycerate. D-Glycerate + ATP <=> 2-Phospho-D-glycerate + ADP (R08572, EC 2.7.1.165). Catalysed by glycerate 2-kinase: DAI18_14600.
Step 5: 2-Phospho-D-glycerate <=> Phosphoenolpyruvate. 2-Phospho-D-glycerate <=> Phosphoenolpyruvate + H2O (R00658, EC 4.2.1.11). Catalysed by enolase 1/2/3: DAI18_03850, DAI18_17300.
Step 6: Phosphoenolpyruvate <=> Oxaloacetate. Reaction R00345 (DAI18_05765), as in step 1 of module M00168.
Step 7: Oxaloacetate <=> (S)-Malate. Reaction R00342 (DAI18_02730), as in step 2 of module M00168.
Step 8: (S)-Malate <=> L-Malyl-CoA. Reaction R01256. No gene is listed for this step.
Step 9: L-Malyl-CoA <=> Glyoxylate. Reaction R00473. No gene is listed for this step.
Step 10: Glyoxylate <=> Glycine. Reaction R00588. No gene is listed for this step.

[Methylcitrate cycle (module M00982, partly present)]
Step 1: Oxaloacetate + Propanoyl-CoA <=> 2-Methylcitrate. 2-Methylcitrate + CoA <=> Propanoyl-CoA + Oxaloacetate + H2O (R00931, EC 2.3.3.5). Catalysed by 2-methylcitrate synthase: DAI18_13785.
Step 2: 2-Methylcitrate <=> 2-Methyl-trans-aconitate. Reaction R11263. No gene is listed for this step.
Step 3: 2-Methyl-trans-aconitate <=> (Z)-But-2-ene-1,2,3-tricarboxylate (R11264, EC 5.3.3.-). Catalysed by 2-methylaconitate isomerase: DAI18_00415.
Alternative to steps 2-3: 2-Methylcitrate <=> (Z)-But-2-ene-1,2,3-tricarboxylate. 2-Methylcitrate <=> (Z)-But-2-ene-1,2,3-tricarboxylate + H2O (R04424, EC 4.2.1.79). Catalysed by 2-methylcitrate dehydratase: prpD (DAI18_13780).
Step 4: (Z)-But-2-ene-1,2,3-tricarboxylate <=> (2S,3R)-3-Hydroxybutane-1,2,3-tricarboxylate. (2S,3R)-3-Hydroxybutane-1,2,3-tricarboxylate <=> (Z)-But-2-ene-1,2,3-tricarboxylate + H2O (R04425, EC 4.2.1.99). Catalysed by aconitate hydratase 2 / 2-methylisocitrate dehydratase: acnB; aconitate hydratase A / 2-methylisocitrate dehydratase: acnA.
Step 5: (2S,3R)-3-Hydroxybutane-1,2,3-tricarboxylate <=> Succinate. (2S,3R)-3-Hydroxybutane-1,2,3-tricarboxylate <=> Pyruvate + Succinate (R00409, EC 4.1.3.30). Catalysed by isocitrate/methylisocitrate lyase: DAI18_03390; methylisocitrate lyase: DAI18_13790.
Step 6: Succinate <=> Fumarate. Reaction R02164 (DAI18_16030, DAI18_02710, sdhB, sdhD, DAI18_16035, DAI18_16025), as in step 6 of module M00173.
Step 7: Fumarate <=> (S)-Malate. Reaction R01082 (fumC), as in step 5 of module M00173.
Step 8: (S)-Malate <=> Oxaloacetate. Reaction R00342 (DAI18_02730), as in step 2 of module M00168.

[Dimethylsulfoniopropionate (DMSP) degradation, demethylation pathway, DMSP => methanethiol (module M00990, partly present)]
Step 1: S,S-Dimethyl-beta-propiothetin <=> 3-(Methylthio)propanoate. Reaction R10333. No gene is listed for this step.
Step 2: 3-(Methylthio)propanoate <=> 3-(Methylthio)propanoyl-CoA. ATP + 3-(Methylthio)propanoate + CoA <=> AMP + Diphosphate + 3-(Methylthio)propanoyl-CoA (R10820, EC 6.2.1.44). Catalysed by 3-(methylthio)propionyl---CoA ligase: DAI18_13355, DAI18_13375.
Step 3: 3-(Methylthio)propanoyl-CoA <=> 3-(Methylthio)acryloyl-CoA. 3-(Methylthio)propanoyl-CoA + Acceptor <=> 3-(Methylthio)acryloyl-CoA + Reduced acceptor (R11130, EC 1.3.99.41). Catalysed by 3-(methylsulfanyl)propanoyl-CoA dehydrogenase: DAI18_00600, DAI18_04675.
Step 4: 3-(Methylthio)acryloyl-CoA <=> Methanethiol + Acetaldehyde. Reaction R10936. No gene is listed for this step.

[Further reactions]
Acetyl-CoA <=> Malonyl-CoA. ATP + Acetyl-CoA + HCO3- <=> ADP + Orthophosphate + Malonyl-CoA (R00742, EC 6.4.1.2). Catalysed by acetyl-CoA carboxylase, biotin carboxylase subunit: accC (DAI18_10020); acetyl-CoA carboxylase carboxyl transferase subunit alpha: DAI18_00985; acetyl-CoA carboxylase carboxyl transferase subunit beta: DAI18_13655.
(S)-3-Hydroxybutanoyl-CoA <=> Acetoacetyl-CoA. (S)-3-Hydroxybutanoyl-CoA + NAD+ <=> Acetoacetyl-CoA + NADH + H+ (R01975, EC 1.1.1.35). Catalysed by 3-hydroxyacyl-CoA dehydrogenase: DAI18_18390.
Acetoacetyl-CoA <=> Acetyl-CoA. 2 Acetyl-CoA <=> CoA + Acetoacetyl-CoA (R00238, EC 2.3.1.16, 2.3.1.9). Catalysed by acetyl-CoA C-acetyltransferase: DAI18_07960, DAI18_14265; acetyl-CoA acyltransferase: DAI18_18385.
2-Hydroxymuconate <=> gamma-Oxalocrotonate (R03966, EC 5.3.2.6). Catalysed by 4-oxalocrotonate tautomerase: DAI18_00395.
2-Hydroxy-5-methyl-cis,cis-muconate <=> 2-Oxo-5-methyl-cis-muconate (R05389, EC 5.3.2.6). Catalysed by 4-oxalocrotonate tautomerase: DAI18_00395.
Homoisocitrate <=> 2-Oxoadipate. Homoisocitrate + NAD+ <=> 2-Oxoadipate + CO2 + NADH + H+ (R01934, EC 1.1.1.87). Catalysed by homoisocitrate dehydrogenase: DAI18_01190.
Acetoacetyl-CoA <=> (R)-3-Hydroxybutanoyl-CoA. (R)-3-Hydroxybutanoyl-CoA + NADP+ <=> Acetoacetyl-CoA + NADPH + H+ (R01977, EC 1.1.1.36). Catalysed by acetoacetyl-CoA reductase: DAI18_13080.
(R)-3-Hydroxybutanoyl-CoA <=> Crotonoyl-CoA. (R)-3-Hydroxybutanoyl-CoA <=> Crotonoyl-CoA + H2O (R03027, EC 4.2.1.55). Catalysed by 3-hydroxybutyryl-CoA dehydratase: DAI18_04690.
Oxaloacetate + Acetyl-CoA <=> Citrate. Citrate + CoA <=> Acetyl-CoA + H2O + Oxaloacetate (R00351, EC 2.3.3.1, 2.3.3.5). Catalysed by citrate synthase: gltA (DAI18_02695); 2-methylcitrate synthase: DAI18_13785.
Isocitrate <=> Oxalosuccinate. Isocitrate + NADP+ <=> Oxalosuccinate + NADPH + H+ (R01899, EC 1.1.1.42). Catalysed by isocitrate dehydrogenase: DAI18_04530.
Oxalosuccinate <=> 2-Oxoglutarate. Oxalosuccinate <=> 2-Oxoglutarate + CO2 (R00268, EC 1.1.1.42). Catalysed by isocitrate dehydrogenase: DAI18_04530.
2-Oxoglutarate <=> L-Glutamate. L-Glutamate + NADP+ + H2O <=> 2-Oxoglutarate + Ammonia + NADPH + H+ (R00248, EC 1.4.1.13, 1.4.1.4). Catalysed by glutamate dehydrogenase (NADP+): DAI18_15780; glutamate synthase (NADPH) large chain: DAI18_10240; glutamate synthase (NADPH) small chain: DAI18_10245.
5-Oxopentanoate <=> Glutarate. 5-Oxopentanoate + NAD+ + H2O <=> Glutarate + NADH + H+ (R02401, EC 1.2.1.20). Catalysed by succinate-semialdehyde dehydrogenase / glutarate-semialdehyde dehydrogenase: DAI18_08720, DAI18_09325.
Glutarate <=> Glutaryl-CoA. Glutarate + Succinyl-CoA <=> Glutaryl-CoA + Succinate (R13035, EC 2.8.3.-). Catalysed by glutaryl-CoA transferase: DAI18_09260.
Glutaryl-CoA <=> Crotonoyl-CoA. Glutaryl-CoA + Electron-transferring flavoprotein <=> Crotonoyl-CoA + Reduced electron-transferring flavoprotein + CO2 (R02488, EC 1.3.8.6). Catalysed by glutaryl-CoA dehydrogenase: DAI18_09255.
Delta1-Piperideine-2-carboxylate <=> L-Pipecolate. L-Pipecolate + NADP+ <=> Delta1-Piperideine-2-carboxylate + NADPH + H+ (R02203, EC 1.5.1.1). Catalysed by 1-piperideine-2-carboxylate/1-pyrroline-2-carboxylate reductase [NAD(P)H]: DAI18_10290.
(3S)-3-Hydroxyadipyl-CoA <=> 3-Oxoadipyl-CoA. (3S)-3-Hydroxyadipyl-CoA + NAD+ <=> 3-Oxoadipyl-CoA + NADH + H+ (R06941, EC 1.1.1.157). Catalysed by 3-hydroxybutyryl-CoA dehydrogenase: DAI18_07970.
3-Oxoadipyl-CoA <=> Succinyl-CoA. Succinyl-CoA + Acetyl-CoA <=> CoA + 3-Oxoadipyl-CoA (R00829, EC 2.3.1.16). Catalysed by acetyl-CoA acyltransferase: DAI18_18385.
Acetate <=> Acetyl-CoA. ATP + Acetate + CoA <=> AMP + Diphosphate + Acetyl-CoA (R00235, EC 6.2.1.1). Catalysed by acetyl-CoA synthetase: acs (DAI18_02795), acs (DAI18_16290).
10-Formyltetrahydrofolate <=> 5,10-Methenyltetrahydrofolate. 5,10-Methenyltetrahydrofolate + H2O <=> 10-Formyltetrahydrofolate + H+ (R01655, EC 3.5.4.9). Catalysed by methylenetetrahydrofolate dehydrogenase (NADP+) / methenyltetrahydrofolate cyclohydrolase: DAI18_11010.
5,10-Methenyltetrahydrofolate <=> 5,10-Methylenetetrahydrofolate. 5,10-Methylenetetrahydrofolate + NADP+ <=> 5,10-Methenyltetrahydrofolate + NADPH (R01220, EC 1.5.1.5). Catalysed by methylenetetrahydrofolate dehydrogenase (NADP+) / methenyltetrahydrofolate cyclohydrolase: DAI18_11010.
(2R)-3-Sulfolactate <=> 3-Sulfopyruvate. (2R)-3-Sulfolactate + NAD+ <=> 3-Sulfopyruvate + NADH + H+ (R07136, EC 1.1.1.37). Catalysed by malate dehydrogenase: DAI18_02730.
L-Aspartate <=> 4-Phospho-L-aspartate. ATP + L-Aspartate <=> ADP + 4-Phospho-L-aspartate (R00480, EC 2.7.2.4). Catalysed by aspartate kinase: DAI18_11920.
4-Phospho-L-aspartate <=> L-Aspartate 4-semialdehyde. L-Aspartate 4-semialdehyde + Orthophosphate + NADP+ <=> 4-Phospho-L-aspartate + NADPH + H+ (R02291, EC 1.2.1.11). Catalysed by aspartate-semialdehyde dehydrogenase: asd (DAI18_13595).
5-Carboxymethyl-2-hydroxymuconate <=> 5-Carboxy-2-oxohept-3-enedioate (R04379, EC 5.3.3.10). Catalysed by 5-carboxymethyl-2-hydroxymuconate isomerase: DAI18_00905.
2-Dehydro-3-deoxy-6-phospho-D-gluconate <=> Pyruvate + D-Glyceraldehyde 3-phosphate. 2-Dehydro-3-deoxy-6-phospho-D-gluconate <=> D-Glyceraldehyde 3-phosphate + Pyruvate (R05605, EC 4.1.2.14). Catalysed by 2-dehydro-3-deoxyphosphogluconate aldolase / (4S)-4-hydroxy-2-oxoglutarate aldolase: DAI18_06215.
3-Oxopropanoate <=> Acetyl-CoA. 3-Oxopropanoate + CoA + NAD+ <=> Acetyl-CoA + CO2 + NADH + H+ (R00705, EC 1.2.1.18, 1.2.1.27). Catalysed by malonate-semialdehyde dehydrogenase (acetylating) / methylmalonate-semialdehyde dehydrogenase: mmsA (DAI18_04035), mmsA (DAI18_15520).
3-Oxopropanoate <=> Acetyl-CoA. 3-Oxopropanoate + CoA + NADP+ <=> Acetyl-CoA + CO2 + NADPH + H+ (R00706, EC 1.2.1.18). Catalysed by malonate-semialdehyde dehydrogenase (acetylating) / methylmalonate-semialdehyde dehydrogenase: mmsA.
(S)-Malate <=> Pyruvate + CO2. (S)-Malate + NADP+ <=> Pyruvate + CO2 + NADPH + H+ (R00216, EC 1.1.1.40). Catalysed by malate dehydrogenase (oxaloacetate-decarboxylating)(NADP+): DAI18_00490.
Sulfate <=> Adenylyl sulfate. ATP + Sulfate <=> Diphosphate + Adenylyl sulfate (R00529, EC 2.7.7.4). Catalysed by sulfate adenylyltransferase subunit 1: DAI18_15800; sulfate adenylyltransferase subunit 2: DAI18_15795.
3'-Phosphoadenylyl sulfate <=> Sulfite. Thioredoxin + 3'-Phosphoadenylyl sulfate <=> Thioredoxin disulfide + Sulfite + Adenosine 3',5'-bisphosphate (R02021, EC 1.8.4.8). Catalysed by phosphoadenosine phosphosulfate reductase: DAI18_09975.
Sulfite <=> Hydrogen sulfide. Hydrogen sulfide + 3 NADP+ + 3 H2O <=> Sulfite + 3 NADPH + 3 H+ (R00858, EC 1.8.1.2). Catalysed by sulfite reductase (NADPH) hemoprotein beta-component: DAI18_09970.
Nitrate <=> Nitrite. Nitrate + Hydroquinone <=> Nitrite + Quinone + H2O (R09497, EC 1.7.5.1). Catalysed by nitrate reductase / nitrite oxidoreductase, alpha subunit: DAI18_04280; nitrate reductase / nitrite oxidoreductase, beta subunit: narH; nitrate reductase gamma subunit: narI.
Thiosulfate <=> Tetrathionate. 2 Thiosulfate + 2 Ferricytochrome c <=> Tetrathionate + 2 Ferrocytochrome c (R00029, EC 1.8.2.2). Catalysed by thiosulfate dehydrogenase: DAI18_04790.
Acetaldehyde <=> Acetate. Acetaldehyde + NADP+ + H2O <=> Acetate + NADPH + H+ (R00711, EC 1.2.1.-). Catalysed by aldehyde dehydrogenase: DAI18_10930.
Glycolate <=> Glyoxylate. Glycolate + Oxygen <=> Glyoxylate + Hydrogen peroxide (R00475, EC 1.1.3.15). Catalysed by glycolate dehydrogenase FAD-linked subunit: DAI18_18700; glycolate dehydrogenase FAD-binding subunit: DAI18_18705; glycolate dehydrogenase iron-sulfur subunit: DAI18_18710.
Glycolate <=> Glyoxylate. Glycolate + Acceptor <=> Glyoxylate + Reduced acceptor (R00476, EC 1.1.99.14). Catalysed by glycolate dehydrogenase FAD-linked subunit: DAI18_18700; glycolate dehydrogenase FAD-binding subunit: DAI18_18705; glycolate dehydrogenase iron-sulfur subunit: DAI18_18710.
Glycolate <=> Glyoxylate. Glycolate + NAD+ <=> Glyoxylate + NADH + H+ (R00717, EC 1.1.1.29). Catalysed by glycerate dehydrogenase: DAI18_18905.
Succinate <=> Succinyl-CoA. Succinyl-CoA + Acetate <=> Acetyl-CoA + Succinate (R10343, EC 2.8.3.18). Catalysed by succinyl-CoA:acetate CoA-transferase: DAI18_02395.
Fumarate + Acetoacetate <=> 4-Fumarylacetoacetate. Acetoacetate + Fumarate <=> 4-Fumarylacetoacetate + H2O (R01364, EC 3.7.1.2). Catalysed by fumarylacetoacetate (FAA) hydrolase: DAI18_09840.
(S)-Malate <=> Glyoxylate. (S)-Malate + CoA <=> Acetyl-CoA + H2O + Glyoxylate (R00472, EC 2.3.3.9). Catalysed by malate synthase: DAI18_03420.
Pyruvate <=> Phosphoenolpyruvate. ATP + Pyruvate <=> ADP + Phosphoenolpyruvate (R00200, EC 2.7.1.40). Catalysed by pyruvate kinase: pyk (DAI18_14595).
Phosphonoacetaldehyde <=> Acetaldehyde. Phosphonoacetaldehyde + H2O <=> Acetaldehyde + Orthophosphate (R00747, EC 3.11.1.1). Catalysed by phosphonoacetaldehyde hydrolase: DAI18_15275.
Pyruvate <=> Acetyl-CoA. Pyruvate + CoA + NAD+ <=> Acetyl-CoA + CO2 + NADH + H+ (R00209, EC 1.2.1.104). Catalysed by pyruvate dehydrogenase E1 component: aceE (DAI18_07685); dihydrolipoyl dehydrogenase: lpdA (DAI18_02675), DAI18_15845; pyruvate dehydrogenase E2 component (dihydrolipoyllysine-residue acetyltransferase): aceF (DAI18_07690).
